Pathway: Cyanoamino acid metabolism - Marivivens sp. LCG002
KEGG pathway malc00460
Organism: Marivivens sp. LCG002 (Prokaryotes > Bacteria > Alphaproteobacteria > Marivivens)
The steps and any description are KEGG's general ones. This genome's genes are matched to them by orthology.
Class: Metabolism > Metabolism of other amino acids

[Reactions]
  L-Asparagine => L-Aspartate. L-Asparagine + H2O <=> L-Aspartate + Ammonia (R00485, EC 3.5.1.1). Catalysed by L-asparaginase: QQG91_02075.
  Dhurrin => (S)-4-Hydroxymandelonitrile. Dhurrin + H2O <=> (S)-4-Hydroxymandelonitrile + beta-D-Glucose (R10035, EC 3.2.1.21). Catalysed by beta-glucosidase: QQG91_12025.
  Glycine <=> L-Serine. 5,10-Methylenetetrahydrofolate + Glycine + H2O <=> Tetrahydrofolate + L-Serine (R00945, EC 2.1.2.1). Catalysed by glycine hydroxymethyltransferase: glyA (QQG91_03170).
  Prunasin => Mandelonitrile. Prunasin + H2O <=> Mandelonitrile + D-Glucose (R02558, EC 3.2.1.21). Catalysed by beta-glucosidase: QQG91_12025.
  Amygdalin => Prunasin. Prunasin + D-Glucose <=> Amygdalin + H2O (R02985, EC 3.2.1.21). Catalysed by beta-glucosidase: QQG91_12025.
  Lotaustralin => (2R)-2-Hydroxy-2-methylbutanenitrile. Lotaustralin + H2O <=> (2R)-2-Hydroxy-2-methylbutanenitrile + beta-D-Glucose (R10039, EC 3.2.1.21). Catalysed by beta-glucosidase: QQG91_12025.
  Linamarin => Acetone cyanohydrin. Linamarin + H2O <=> Acetone cyanohydrin + beta-D-Glucose (R10040, EC 3.2.1.21). Catalysed by beta-glucosidase: QQG91_12025.
